Degradation of flavonoids - Pantoea sp. MT58
KEGG pathway pamt00946
Organism: Pantoea sp. MT58 (Prokaryotes > Bacteria > Enterobacteria > Pantoea)
Derived from the reference map by orthology, which does not show that the pathway is active here.
Only part of this genome's gene assignments is listed here.
Class: Metabolism > Biosynthesis of other secondary metabolites

Reactions
  Daidzin => Daidzein. Daidzin + H2O <=> Daidzein + beta-D-Glucose (R13051, EC 3.2.1.21). Catalysed by beta-glucosidase: bglX (IAI47_13370).
  Genistin => Genistein. Genistin + H2O <=> Genistein + beta-D-Glucose (R13052, EC 3.2.1.21). Catalysed by beta-glucosidase: bglX.
  Isoquercitrin => Quercetin. Isoquercitrin + H2O <=> Quercetin + beta-D-Glucose (R13065, EC 3.2.1.21). Catalysed by beta-glucosidase: bglX.
  Naringenin 7-O-beta-D-glucoside => Naringenin. Naringenin 7-O-beta-D-glucoside + H2O <=> Naringenin + beta-D-Glucose (R13081, EC 3.2.1.21). Catalysed by beta-glucosidase: bglX.
